One subsystem of 525283.9 (emmamglass/Bacterial_Pathogens_GENRE_Database), a genome-scale metabolic model of Fusobacterium nucleatum subsp. nucleatum ATCC 23726: 12 reactions and 17 genes.
The model file names no subsystems; reactions are grouped by the subsystem or pathway that their identifiers have in BiGG, VMH, KEGG or MetaCyc, so a group may be only a fragment of its pathway.
Gene identifiers with a prefix, such as lagg:B0E33_10030, appear to be sequence matches in KEGG and can belong to other species.

- 2-Phenylacetamide + H2O + H+ ⇌ PACT + NH3 in the cytosol. 2-phenylacetamide amidohydrolase (EC 3.5.1.4), encoded by lagg:B0E33_10030 or vei:Veis_0353.
- ATP + CoA + PACT → Phenylacetyl-CoA + PPi + AMP + 2 H+ in the cytosol. Phenylacetate-Coa Ligase (EC 6.2.1.30), encoded by dba:Dbac_1405 or hau:Haur_0374 or dov:DSCO28_35770.
- Caffeoyl-CoA + S-Adenosyl-L-methionine ⇌ Feruloyl-CoA + S-Adenosyl-homocysteine + H+ in the cytosol. Caffeoyl-CoA O-methyltransferase (EC 2.1.1.104), encoded by fnu:FN0314.
- (3S)-3-Hydroxyadipyl-CoA + NAD ⇌ 3-Oxoadipyl-CoA + NADH + H+ in the cytosol. 3-Hydroxyadipyl-Coa Dehydrogenase (EC 1.1.1.157, 1.1.1.35), encoded by fnu:FN1019.
- 2-Hydroxy-6-ketononatrienedioate + H2O → Oxopent-4-enoate + H+ + Fumarate in the cytosol. 2-hydroxy-6-ketononotrienedioate hydrolase (EC 3.7.1.-, 3.7.1.14), encoded by afq:AFA_13945.
- 2-Hydroxy-6-oxonona-2,4-diene-1,9-dioate + H2O → Succinate + H+ + Oxopent-4-enoate in the cytosol. 2-Hydroxy-6-Oxonona-2,4-Diene-1,9-Dioate Succinylhydrolase (EC 3.7.1.-, 3.7.1.14), encoded by afq:AFA_13945.
- Hippurate + H2O ⇌ Glycine + Benzoate in the cytosol. N-Benzoylglycine amidohydrolase (EC 3.5.1.32), encoded by ngl:RG1141_CH37520 or elr:ECO55CA74_22900 or labp:FJ695_12265 or avi:Avi_4372.
- L-Glutamate + Phenylpyruvate ⇌ 2-Oxoglutarate + L-Phenylalanine in the cytosol. Phenylalanine Transaminase (EC 2.6.1.1, 2.6.1.5, 2.6.1.57), encoded by fnu:FN1152 or aman:B6F84_11190 or fne:FSDG_00057.
- NAD + CoA + Acetaldehyde ⇌ NADH + Acetyl-CoA + H+ in the cytosol. Acetaldehyde Dehydrogenase (Acetylating) (EC 1.2.1.10), encoded by cno:NT01CX_0488.
- (E)-Cinnamate + NADH + O2 + H+ → cis-3-(3-Carboxyethenyl)-3,5-cyclohexadiene-1,2-diol + NAD in the cytosol. trans-Cinnamate,NADH:oxygen oxidoreductase (2,3-hydroxylating) (EC 1.14.12.19), encoded by aman:B6F84_00775.
- Phenylpropanoate + NADH + O2 + H+ → cis-3-(3-carboxyethyl)-3,5-cyclohexadiene-1,2-diol + NAD in the cytosol. 3-phenylpropanoate,NADH:oxygen oxidoreductase (2,3-hydroxylating) (EC 1.14.12.19), encoded by aman:B6F84_00775.
- (E)-8-methyl-6-nonenoate → 3 Malonyl-CoA + Isobutyryl-CoA in the cytosol. R09090, no gene assigned.

Subsystem: Phenylalanine metabolism